817.0 (lanl/friendlyNets): Arginine and proline metabolism
Organism: Bacteroides fragilis
18 reactions and 15 genes.
The model file names no subsystems; reactions are grouped by the subsystem or pathway that their identifiers have in BiGG, VMH, KEGG or MetaCyc, so a group may be only a fragment of its pathway.

reaction | equation | compartment | EC | gene rule | PMID
carbamoyl-phosphate:N2-succinyl-L-ornithine carbamoyltransferase | Carbamoylphosphate + N2-Succinyl-L-ornithine + H+ => N-Succinyl-L-citrulline + Phosphate | cytosol | 2.1.3.11 | WP_005796520.1 | -
Proline dehydrogenase | FAD + L-Proline <=> 1-Pyrroline-5-carboxylate + FADH2 | cytosol | 1.5.99.8 | WP_234080102.1 | -
L-Proline:NADP+ 5-oxidoreductase | NADP + L-Proline <=> NADPH + 2 H+ + 1-Pyrroline-5-carboxylate | cytosol | 1.5.1.2 | WP_005796496.1 | -
L-Proline:NAD+ 5-oxidoreductase | NAD + L-Proline <=> NADH + 2 H+ + 1-Pyrroline-5-carboxylate | cytosol | 1.5.1.2 | WP_005796496.1 | -
4-Guanidinobutanamide amidohydrolase | 4-Guanidinobutanamide + H2O => 4-Guanidinobutanoate + NH3 | cytosol | 3.5.1.4 | WP_005788937.1 or WP_234080405.1 | -
L-arginine carboxy-lyase (agmatine-forming) | L-Arginine + H+ => Agmatine + CO2 | cytosol | 4.1.1.19 | WP_005783873.1 | -
Agmatine iminohydrolase | H2O + Agmatine => NH3 + N-Carbamoylputrescine | cytosol | 3.5.3.12 | WP_008768885.1 | -
N-Carbamoylputrescine amidohydrolase | N-Carbamoylputrescine + H2O + 2 H+ => CO2 + NH3 + Putrescine | cytosol | 3.5.1.53 | WP_234080405.1 | -
carboxyspermidine:NADP+ oxidoreductase | NADPH + H+ + Putrescine + L-Aspartate4-semialdehyde <=> H2O + NADP + (2S)-2-amino-5-[(3-aminopropyl)amino]pentanoate | cytosol | 1.5.1.-, 1.5.1.43 | WP_005785790.1 | -
carboxyspermidine carboxy-lyase (spermidine-forming) | (2S)-2-amino-5-[(3-aminopropyl)amino]pentanoate + H+ => CO2 + Spermidine | cytosol | 4.1.1.-, 4.1.1.96 | WP_010993061.1 | -
N-acetyl-L-glutamate-5-semialdehyde:NADP+ 5-oxidoreductase (phosphrylating) | n-acetylglutamyl-phosphate + NADPH + H+ => 2-Acetamido-5-oxopentanoate + NADP + Phosphate | cytosol | 1.2.1.38 | WP_005784397.1 | -
ATP:L-glutamate 5-phosphotransferase | ATP + L-Glutamate => L-Glutamyl 5-phosphate + ADP | cytosol | 2.7.2.11 | WP_234080340.1 | -
L-glutamate-5-semialdehyde:NADP+ 5-oxidoreductase (phosphorylating) | NADPH + H+ + L-Glutamyl 5-phosphate => L-Glutamate5-semialdehyde + NADP + Phosphate | cytosol | 1.2.1.41 | WP_234080339.1 | -
L-Glutamate 5-semialdehyde:NAD+ oxidoreductase | H2O + NAD + L-Glutamate5-semialdehyde => NADH + L-Glutamate + 2 H+ | cytosol | 1.2.1.88, 1.5.1.12 | WP_234080102.1 | -
Acetyl-CoA:L-glutamate N-acetyltransferase | Acetyl-CoA + L-Glutamate => N-Acetyl-L-glutamate + CoA + H+ | cytosol | 2.3.1.1 | WP_005797917.1 or WP_005788183.1 or WP_065344661.1 | -
L-Ornithine:2-oxo-acid aminotransferase | L-Glutamate + L-Glutamate5-semialdehyde => Ornithine + 2-Oxoglutarate | cytosol | 2.6.1.13 | - | -
Carbamoyl-phosphate:L-ornithine carbamoyltransferase | Ornithine + Carbamoylphosphate => Phosphate + H+ + Citrulline | cytosol | 2.1.3.3 | - | -
L-glutamate 5-semialdehyde dehydratase (spontaneous) | L-Glutamate5-semialdehyde => H2O + H+ + 1-Pyrroline-5-carboxylate | cytosol | - | - | -

Genes: WP_234080340.1, WP_005797917.1, WP_005788183.1, WP_065344661.1, WP_005796520.1, WP_234080102.1, WP_005788937.1, WP_234080405.1, WP_005783873.1, WP_005796496.1, WP_234080339.1, WP_005784397.1, WP_008768885.1, WP_010993061.1, WP_005785790.1